Cardiolipin Biosynthesis CL(i-15:0/i-17:0/i-20:0/21:0) (PW478227)

Organism: Homo sapiens
Category: Metabolic

Description:
Cardiolipin (CL) is an important component of the inner mitochondrial membrane where it constitutes about 20% of the total lipid composition. It is essential for the optimal function of numerous enzymes that are involved in mitochondrial energy metabolism (Wikipedia). Cardiolipin biosynthesis occurs mainly in the mitochondria, but there also exists an alternative synthesis route for CDP-diacylglycerol that takes place in the endoplasmic reticulum. This second route may supplement this pathway. All membrane-localized enzymes are coloured dark green in the image. First, dihydroxyacetone phosphate (or glycerone phosphate) from glycolysis is used by the cytosolic enzyme glycerol-3-phosphate dehydrogenase [NAD(+)] to synthesize sn-glycerol 3-phosphate. Second, the mitochondrial outer membrane enzyme glycerol-3-phosphate acyltransferase esterifies an acyl-group to the sn-1 position of sn-glycerol 3-phosphate to form 1-acyl-sn-glycerol 3-phosphate (lysophosphatidic acid or LPA). Third, the enzyme 1-acyl-sn-glycerol-3-phosphate acyltransferase converts LPA into phosphatidic acid (PA or 1,2-diacyl-sn-glycerol 3-phosphate) by esterifying an acyl-group to the sn-2 position of the glycerol backbone. PA is then transferred to the inner mitochondrial membrane to continue cardiolipin synthesis. Fourth, magnesium-dependent phosphatidate cytidylyltransferase catalyzes the conversion of PA into CDP-diacylglycerol. Fifth, CDP-diacylglycerol--glycerol-3-phosphate 3-phosphatidyltransferase synthesizes phosphatidylglycerophosphate (PGP). Sixth, phosphatidylglycerophosphatase and protein-tyrosine phosphatase dephosphorylates PGP to form phosphatidylglycerol (PG). Last, cardiolipin synthase catalyzes the synthesis of cardiolipin by transferring a phosphatidyl group from a second CDP-diacylglycerol to PG. It requires a divalent metal cation cofactor.

Reactions among these elements:
1. Dihydroxyacetone phosphate + NADH => Glycerol 3-phosphate + NAD; catalysed by Glycerol-3-phosphate dehydrogenase [NAD(+)], cytoplasmic (GPD1)
2. Isopentadecanoyl-CoA + Glycerol 3-phosphate => Coenzyme A + LysoPA(i-15:0/0:0); catalysed by Glycerol-3-phosphate acyltransferase

Proteins:
Glycerol-3-phosphate dehydrogenase [NAD(+)], cytoplasmic (GPD1, P21695); 1-Acyl-sn-glycerol-3-phosphate acyltransferase epsilon (AGPAT5, Q9NUQ2); Phosphatidate cytidylyltransferase 2 (CDS2, O95674); CDP-diacylglycerol--glycerol-3-phosphate 3-phosphatidyltransferase, mitochondrial (PGS1, Q32NB8); Phosphatidylglycerophosphatase and protein-tyrosine phosphatase 1 (PTPMT1, Q8WUK0); Cardiolipin synthase (CRLS1, Q9UJA2); Glycerol-3-phosphate acyltransferase

Genes in the diagram:
GPAM

Metabolites:
CDP-DG(i-15:0/i-17:0); Coenzyme A; Cytidine monophosphate; Cytidine triphosphate; Dihydroxyacetone phosphate; Glycerol 3-phosphate; Hydrogen Ion; Isoheptadecanoyl-CoA; Isopentadecanoyl-CoA; LysoPA(i-15:0/0:0); NAD; NADH; PA(i-15:0/i-17:0); PG(16:0/16:0); Phosphate; Pyrophosphate; Water

References:
PMID 16678169, PMID 21173190, PMID 22409430, PMID 18238778, PMID 16460752